997890.6 (emmamglass/PATHGENN), a genome-scale metabolic model of Bacteroides uniformis CL03T12C37: subsystems with one or two reactions
The model file names no subsystems; reactions are grouped by the subsystem or pathway that their identifiers have in BiGG, VMH, KEGG or MetaCyc, so a group may be only a fragment of its pathway.
Identifiers like bfr:BF1290 are KEGG genes, often of other species, which seem to stand in for this genome's matching genes.

Metabolism of xenobiotics by cytochrome P450
1. Trichloroethanol:NAD+ oxidoreductase (rxn32682_c), EC 1.1.1.1
   NADH + Chloral hydrate + H+ <-> NAD + Trichloroethanol + H2O  (cytosol)
   Genes: bfr:BF1290

Naphthalene degradation
1. Alcohol:Nad+ Oxidoreductase (rxn31891_c), EC 1.1.1.1
   (2-Naphthyl)methanol + NAD <-> 2-Naphthaldehyde + NADH + H+  (cytosol)
   Genes: bfr:BF1290
2. 1-Hydroxymethylnaphthalene:Nad+ Oxidoreductase (rxn04726_c), EC 1.1.1.1
   1-Naphthalenemethanol + NAD <-> 1-Naphthaldehyde + NADH + H+  (cytosol)
   Genes: bfr:BF1290

Glycosphingolipid biosynthesis - ganglio series
1. N-Acetyl-D-galactosaminyl-(N-acetylneuraminyl)-D-galactosyl-D- glucosylceramide N-acetylhexosaminohydrolase (rxn15478_c), EC 3.2.1.52
   GM2 + H2O <-> N-Acetyl-beta-D-galactosamine + GM3  (cytosol)
   Genes: sgw:D7D53_00670 or fbe:FF125_09250 or bun:Bun01g_33910 or gdj:Gdia_1396 or fcr:HYN56_03295 or bun:Bun01g_18850 or bun:Bun01g_36790 or bun:Bun01g_11880 or bxy:BXY_42670 or fls:GLV81_17580 or bun:Bun01g_00670

Biosynthesis of ansamycins
1. 1-deoxy-1-imino-D-erythrose 4-phosphate synthase (rxn38499_c), EC 2.2.1.1
   ribose-5-phosphate + Aminofructose 6-phosphate <-> Iminoerythrose 4-phosphate + Sedoheptulose7-phosphate  (cytosol)
   Genes: bun:Bun01g_21740 or bug:BC1001_3437 or bpb:bpr_I2196 or bhf:C3V43_10800 or bhf:C3V43_10795

Carbon fixation in photosynthetic organisms
1. Transketolase, Putative (rxn31366_c), EC 2.2.1.1
   D-fructose-6-phosphate + Glyceraldehyde3-phosphate <-> D-Erythrose4-phosphate + D-Xylulose5-phosphate  (cytosol)
   Genes: bun:Bun01g_21740 or bug:BC1001_3437 or bpb:bpr_I2196 or bhf:C3V43_10800 or bhf:C3V43_10795
2. Sedoheptulose 1,7-Bisphosphate D-Glyceraldehyde-3-Phosphate-Lyase (rxn31868_c), EC 4.1.2.-, 4.1.2.13
   Glycerone-phosphate + D-Erythrose4-phosphate <-> Sedoheptulose 1,7-bisphosphate  (cytosol)
   Genes: bth:BT_1106 or bun:Bun01g_20850

Caprolactam degradation
1. epsilon-Caprolactone lactonohydrolase (rxn02663_c), EC 3.1.1.-, 3.1.1.17
   2-Oxepanone + H2O -> 6-Hydroxyhexanoate + H+  (cytosol)
   Genes: psl:Psta_4204 or eol:Emtol_3340 or pet:PEIBARAKI_4231 or rti:DC20_11865

Phenylpropanoid biosynthesis
1. Beta-D-Glucosyl-2-Coumarinate Glucohydrolase (rxn33569_c), EC 3.2.1.21
   beta-D-Glucosyl-2-coumarinate + H2O <-> 2-Coumarinate + beta-D-Glucose  (cytosol)
   Genes: pary:A4V02_09075 or bfs:BF9343_2818 or lpk:LACPI_0678 or bun:Bun01g_09300 or dori:FH5T_03590 or bun:Bun01g_32460 or bcel:BcellWH2_02291 or bun:Bun01g_16400 or bun:Bun01g_10200 or bdh:GV66_00745 or bun:Bun01g_01090 or bun:Bun01g_36040 or bun:Bun01g_32470 or bun:Bun01g_20710 or bun:Bun01g_10580 or bis:DXK01_002960 or salh:HMF8227_00894 or bun:Bun01g_10240 or bhf:C3V43_10840 or bun:Bun01g_10250 or bun:Bun01g_05130 or bun:Bun01g_08610
2. S-Adenosyl-L-Methionine:Caffeoyl-Coa 3-O-Methyltransferase (rxn33703_c), EC 2.1.1.104
   5-Hydroxyferuloyl-CoA + S-Adenosyl-L-methionine <-> Sinapoyl-CoA + S-Adenosyl-homocysteine + H+  (cytosol)
   Genes: bun:Bun01g_05590

enterobacterial common antigen biosynthesis
1. Udp-N-Acetyl-D-Glucosamine:Undecaprenyl-Phosphate N-Acetyl-D-Glucosamine Phosphotransferase (rxn08040_c), EC 2.7.8.33
   UDP-N-acetylglucosamine + Undecaprenylphosphate <-> Undecaprenyl diphospho N-acetyl-glucosamine + UMP  (cytosol)
   Genes: ffa:FFWV33_16615 or myz:BK054_15550 or gur:Gura_3046 or dti:Desti_2538

lactose degradation II
1. 3-Ketolactose Hydrolase (rxn38162_c), EC 3.2.1.23
   3-Ketolactose + H2O <-> 3-Keto-beta-D-galactose + beta-D-Glucose  (cytosol)
   Genes: alus:STSP2_02465 or bun:Bun01g_19170 or bun:Bun01g_02710 or marf:CJ739_723 or mum:FCL38_10390 or bun:Bun01g_08480 or bis:DXK01_003860 or bun:Bun01g_03980 or bun:Bun01g_04680 or bzg:C4H11_02260 or lrs:PX52LOC_03356 or bun:Bun01g_03960 or tsc:TSC_c19250 or bun:Bun01g_14850 or bun:Bun01g_04650 or bun:Bun01g_03890 or alus:STSP2_02529 or bun:Bun01g_10570 or bun:Bun01g_09460 or bun:Bun01g_00360 or bhl:Bache_0603 or vbh:CMV30_06060 or fmg:HYN48_03960

Biosynthesis of unsaturated fatty acids
1. rxn07573 (rxn07573_c), EC 1.1.1.-
   3-Oxostearoyl-CoA + NADPH + H+ <-> 3-Hydroxystearoyl-CoA + NADP  (cytosol)
   Genes: tap:GZ22_16885 or bdh:GV66_11465 or mpz:Marpi_0090 or bun:Bun01g_12090 or mtt:Ftrac_3635 or enf:AKI40_1976

Penicillin and cephalosporin biosynthesis
1. Cephalosporin-C acetylhdrolase (rxn02196_c), EC 3.1.1.41
   Cephalosporin C + H2O <-> Deacetylcephalosporin C + Acetate + H+  (cytosol)
   Genes: bun:Bun01g_02690 or alo:CRK56630 or bxy:BXY_20030

N-Glycan biosynthesis
1. GDPmannose:dolichyl-phosphate O-beta-D-mannosyltransferase (rxn05918_c), EC 2.4.1.83
   Dolichyl phosphate + H+ + GDP-mannose <-> Dolichyl phosphate D-mannose + GDP  (cytosol)
   Genes: kcr:Kcr_0200 or bun:Bun01g_21330 or mag:amb1082 or tvo:TVG0887952

beta-alanine biosynthesis II
1. Propionate--Coa Ligase (rxn28089_c), EC 6.2.1.1, 6.2.1.17
   ATP + CoA + Propionate -> PPi + AMP + H+ + Propionyl-CoA  (cytosol)
   Genes: bun:Bun01g_03060 or rch:RUM_09930

Butirosin and neomycin biosynthesis
1. FMNH2:NAD+ oxidoreductase (rxn03974_c), EC 1.5.1.-, 1.5.1.29, 1.5.1.39
   FMNH2 + NAD <-> NADH + FMN + H+  (cytosol)
   Genes: bis:DXK01_000135 or psil:PMA3_18105 or ag:BAE07058 or mpi:Mpet_2012
2. FMN reductase (rxn13939_c), EC 1.5.1.-, 1.5.1.29, 1.5.1.38
   NADPH + FMN + H+ <-> NADP + FMNH2  (cytosol)
   Genes: bis:DXK01_000135 or ag:BAE07058 or mpi:Mpet_2012

Limonene and pinene degradation
1. Perillyl-alcohol:NAD+ oxidoreductase (rxn02772_c), EC 1.1.1.144
   Perillyl alcohol + NAD <-> Perillaldehyde + NADH + H+  (cytosol)
   Genes: ag:AAC25032

pyruvate fermentation to acetate and lactate I
1. Pyruvate Dehydrogenase (rxn30418_c), EC 1.2.1.-, 1.2.1.M10, 1.2.4.1
   NAD + CoA + Pyruvate <-> NADH + CO2 + Acetyl-CoA  (cytosol)
   Genes: bun:Bun01g_07790

superpathway of cytosolic glycolysis (plants), pyruvate dehydrogenase and TCA cycle
1. 2-Oxoglutarate dehydrogenase complex (rxn17745_c), EC 1.2.1.M9, 1.2.4.2, 1.8.1.4
   NAD + CoA + 2-Oxoglutarate <-> NADH + CO2 + Succinyl-CoA  (cytosol)
   Genes: bun:Bun01g_07790

molybdenum cofactor biosynthesis
1. ATP:molybdopterin adenylyltransferase (rxn16574_c), EC 2.7.7.75
   Molybdopterin + ATP <-> 5'-O-{[({[(5aR,8R,9aR)-2-amino-4-oxo-6-sulfanyl-7-sulfido-3,5,5a,8,9a,10-hexahydro-4H-pyrano[3,2-g]pteridin-8-yl]methoxy}phosphinato)oxy]phosphinato}adenosine + PPi  (cytosol)
   Genes: rpne:NCTC8284_03738
2. Adenylyl-Molybdopterin:Molybdate Molybdate Transferase (Amp-Forming) (rxn16583_c), EC 2.10.1.1
   Molybdate + H+ + 5'-O-{[({[(5aR,8R,9aR)-2-amino-4-oxo-6-sulfanyl-7-sulfido-3,5,5a,8,9a,10-hexahydro-4H-pyrano[3,2-g]pteridin-8-yl]methoxy}phosphinato)oxy]phosphinato}adenosine <-> Mo-molybdopterin + H2O + AMP  (cytosol)
   Genes: iva:Isova_2221 or aai:AARI_04680

superpathway of seleno-compound metabolism
1. O3-Acetyl-L-serine acetate-lyase (adding hydrogen sulfide) (rxn35480_c), EC 2.5.1.47
   O-Acetyl-L-serine + Selenide <-> Selenocysteine + Acetate  (cytosol)
   Genes: bun:Bun01g_17830 or pfla:Pflav_073950 or bun:Bun01g_06590

Flavone and flavonol biosynthesis
1. beta-D-glucuronoside glucuronosohydrolase (rxn15725_c), EC 3.2.1.31
   Luteolin 7-O-[beta-D-glucuronosyl-(1->2)-beta-D-glucuronide]-4'-O-beta-D- glucuronide + H2O <-> Luteolin 7-O-beta-D-diglucuronide + beta-D-Glucuronic acid  (cytosol)
   Genes: bun:Bun01g_01060 or fjg:BB050_02352

Lysine degradation
1. L-Lysine 2,3-aminomutase (rxn00321_c), EC 5.4.3.2
   L-Lysine <-> L-beta-Lysine  (cytosol)
   Genes: bun:Bun01g_19770

Styrene degradation
1. Acrylamidase (rxn38278_c), EC 3.5.1.4
   Acrylamide + H2O -> NH3 + Acrylate  (cytosol)
   Genes: lagg:B0E33_10030
2. rxn03799 (rxn03799_c), EC 2.8.3.12
   Acrylate + Acetyl-CoA <-> Acetate + Acrylyl-CoA  (cytosol)
   Genes: acou:A5CBH24_21700

Ether lipid metabolism
1. R07385 (rxn33140_c), EC 3.1.4.4
   Plasmenylethanolamine + H2O <-> 2-Acyl-1-(1-alkenyl)-sn-glycero-3-phosphate + H+ + Aminoethanol  (cytosol)
   Genes: pfg:AB870_00235 or fsi:Flexsi_0525

Xylene degradation
1. 2-Hydroxy-5-Methyl-Cis,Cis-Muconate 2-Oxo-5-Methyl-Cis-Muconate Isomerase (rxn03690_c), EC 5.3.2.-
   2-Hydroxy-5-methyl-cis,cis-muconate <-> 2-Oxo-5-methyl-cis-muconate  (cytosol)
   Genes: bun:Bun01g_25710

superpathway of (Kdo)2-lipid A biosynthesis
1. D-Arabinose-5-Phosphate Aldose-Ketose-Isomerase (rxn32044_c), EC 5.3.1.13
   D-Ribulose5-phosphate <-> D-Arabinose5-phosphate  (cytosol)
   Genes: bun:Bun01g_09230

Sulfur metabolism
1. 3'-Phospho-5'-Adenylyl Sulfate 3'-Phosphohydrolase (rxn33222_c), EC 3.1.3.7
   H2O + 3-phosphoadenylylsulfate -> Phosphate + APS  (cytosol)
   Genes: bun:Bun01g_00580 or bun:Bun01g_21930
2. L-Homocysteine Hydrogen-Sulfide-Lyase (Deaminating; 2-Oxobutanoate-Forming) (rxn00949_c), EC 4.4.1.2
   H2O + Homocysteine -> NH3 + H+ + 2-Oxobutyrate + H2S  (cytosol)

Kdo transfer to lipid IVA III (Chlamydia)
1. Cmp-3-Deoxy-D-Manno-Oct-2-Ulosonate:(Kdo)2-Lipid Iva 3-Deoxy-D-Manno-Oct-2-Ulosonate Transferase [(2->8) Glycosidic Bond-Forming] (rxn16607_c), EC 2.4.99.14
   CMP-KDO + kdo2-lipid iva <-> Kdo3-lipid IVA + CMP + H+  (cytosol)
   Genes: bun:Bun01g_11180 or hhl:Halha_2401

Rapoport-Luebering glycolytic shunt
1. Mipp1 (rxn21401_c), EC 3.1.3.80
   DPG + H2O <-> Phosphate + 2-Phospho-D-glycerate  (cytosol)
   Genes: fmo:C4N19_07540

cyanate degradation
1. Carbonic acid hydro-lyase (rxn37640_c), EC 4.2.1.1
   H+ + H2CO3 <-> H2O + CO2  (cytosol)
   Genes: alg:AQULUS_11450 or bun:Bun01g_13610

nylon-6 oligomer degradation
1. N-(6-Aminohexanoyl)-6-aminohexanoate amidohydrolase (rxn00044_c), EC 3.5.1.46
   N-(6-Aminohexanoyl)-6-aminohexanoate + H2O <-> 2 Epsilcapramine  (cytosol)
   Genes: ag:BAA05087

Polyketide sugar unit biosynthesis
1. dTDP-4-amino-4,6-dideoxy-D-glucose:2-oxoglutarate aminotransferase (rxn01999_c), EC 2.6.1.33
   dTDP-4-amino-4,6-dideoxy-D-glucose + 2-Oxoglutarate <-> L-Glutamate + dTDP-4-oxo-6-deoxy-D-glucose  (cytosol)
   Genes: ag:ABC02793

Arachidonic acid metabolism
1. Glutathione: 15-HPETE oxidoreductase (rxn04841_c), EC 1.11.1.9
   15(S)-HPETE + 2 GSH -> 15(S)-HETE + H2O + Oxidized glutathione  (cytosol)
   Genes: apm:HIMB5_00006620 or hdn:Hden_1961
2. Glutathione: 5-HPETE oxidoreductase (rxn04840_c), EC 1.11.1.9
   5(S)-HPETE + 2 GSH -> 5-HETE + H2O + Oxidized glutathione  (cytosol)
   Genes: apm:HIMB5_00006620 or hdn:Hden_1961

Biosynthesis of type II polyketide products
1. R09354 (rxn16195_c)
   Plicamycin -> 4'-keto-mithramycin + 2 H+  (cytosol)
   Genes: ag:CAK50787

L-methionine biosynthesis IV (archaea)
1. rxn41427_c, EC 2.8.1.m
   2 Reduced-ferredoxins + 3 H+ + H2S + L-Aspartate4-semialdehyde <-> 2 Oxidized-ferredoxins + H2O + Homocysteine  (cytosol)

iron reduction and absorption
1. RXN-9458.ce (rxn25583_c)
   2 Fe2+ [extracellular] <-> 2 Fe2+ [cytosol]

capsaicin biosynthesis
1. rxn41088_c
   Isobutyryl-CoA + 9 NADPH + 8 H+ + 2 Malonyl-acyl-carrierprotein- <-> (E)-8-methyl-6-nonenoate + 5 H2O + 9 NADP + CoA + 2 ACP  (cytosol)
2. RXN-8926 (rxn25238_c)
   3 H2O + H+ + Isobutyryl-CoA + 2 Malonyl-acyl-carrierprotein- <-> 4 O2 + CoA + 2 ACP + (E)-8-methyl-6-nonenoate  (cytosol)

L-lysine biosynthesis I
1. L-Aspartate-4-Semialdehyde Hydro-Lyase (Adding Pyruvate And Cyclizing) (rxn01644_c), EC 4.2.1.52
   Pyruvate + L-Aspartate4-semialdehyde -> Dihydrodipicolinate + 2 H2O + H+  (cytosol)

1,3-propanediol biosynthesis (engineered)
1. D-glucose transport in via proton symport (rxn05573_c)
   D-Glucose [extracellular] + H+ [extracellular] <-> D-Glucose [cytosol] + H+ [cytosol]

nitrogen fixation I (ferredoxin)
1. NITROGENASE-RXN (rxn20289_c), EC 1.18.6.1
   16 H2O + 16 ATP + N2 + 8 Reduced-ferredoxins <-> 16 ADP + 16 Phosphate + 2 NH3 + 6 H+ + H2 + 8 Oxidized-ferredoxins  (cytosol)

assimilatory sulfate reduction II
1. SULFITE-REDUCTASE-FERREDOXIN-RXN (rxn29004_c), EC 1.8.7.1
   3 H2O + H2S + 6 Oxidized-ferredoxins <-> 6 H+ + Sulfite + 6 Reduced-ferredoxins  (cytosol)